# Metabolic pathways - Protobothrops mucrosquamatus (Taiwan habu) (part 6 of 14)
KEGG pathway pmur01100
Organism: Protobothrops mucrosquamatus (Taiwan habu) (Eukaryotes > Animals > Reptiles > Squamata)
Projected from a reference pathway through KEGG orthologs, so not all of it need apply to this organism.

[Bile acid biosynthesis, cholesterol => cholate/chenodeoxycholate (module M00104, partly present)]
6. 3alpha,7alpha,12alpha-Trihydroxy-5beta-cholestane <=> 3alpha,7alpha,12alpha,26-Tetrahydroxy-5beta-cholestane. 3alpha,7alpha,12alpha-Trihydroxy-5beta-cholestane + Oxygen + 2 H+ + 2 Reduced adrenal ferredoxin <=> 3alpha,7alpha,12alpha,26-Tetrahydroxy-5beta-cholestane + H2O + 2 Oxidized adrenal ferredoxin (R04807, EC 1.14.15.15). Catalysed by cholestanetriol 26-monooxygenase: 107292512.
7. 3alpha,7alpha,12alpha,26-Tetrahydroxy-5beta-cholestane <=> 3alpha,7alpha,12alpha-Trihydroxy-5beta-cholestan-26-al (R08759, EC 1.14.15.15). Catalysed by cholestanetriol 26-monooxygenase: 107292512.
8. 3alpha,7alpha,12alpha-Trihydroxy-5beta-cholestan-26-al <=> 3alpha,7alpha,12alpha-Trihydroxy-5beta-cholestanoate. 3alpha,7alpha,12alpha-Trihydroxy-5beta-cholestan-26-al + Oxygen + 2 H+ + 2 Reduced adrenal ferredoxin <=> 3alpha,7alpha,12alpha-Trihydroxy-5beta-cholestanoate + H2O + 2 Oxidized adrenal ferredoxin (R08761, EC 1.14.15.15). Catalysed by cholestanetriol 26-monooxygenase: 107292512.
9. 3alpha,7alpha,12alpha-Trihydroxy-5beta-cholestanoate <=> (25R)-3alpha,7alpha,12alpha-Trihydroxy-5beta-cholestan-26-oyl-CoA. Reaction R08733. No gene is listed for this step.
10. (25R)-3alpha,7alpha,12alpha-Trihydroxy-5beta-cholestan-26-oyl-CoA <=> (25S)-3alpha,7alpha,12alpha-Trihydroxy-5beta-cholestan-26-oyl-CoA (R08734, EC 5.1.99.4). Catalysed by alpha-methylacyl-CoA racemase: AMACR (107288407).
11. (25S)-3alpha,7alpha,12alpha-Trihydroxy-5beta-cholestan-26-oyl-CoA <=> (24E)-3alpha,7alpha,12alpha-Trihydroxy-5beta-cholest-24-enoyl-CoA. Reaction R08735 (ACOX2), as in step 1 of module M00862.
12. (24E)-3alpha,7alpha,12alpha-Trihydroxy-5beta-cholest-24-enoyl-CoA <=> (24R,25R)-3alpha,7alpha,12alpha,24-Tetrahydroxy-5beta-cholestanoyl-CoA. Reaction R04813 (HSD17B4), as in step 2 of module M00862.
13. (24R,25R)-3alpha,7alpha,12alpha,24-Tetrahydroxy-5beta-cholestanoyl-CoA <=> 3alpha,7alpha,12alpha-Trihydroxy-5beta-24-oxocholestanoyl-CoA. Reaction R04812 (HSD17B4), as in step 3 of module M00862.
14. 3alpha,7alpha,12alpha-Trihydroxy-5beta-24-oxocholestanoyl-CoA <=> Choloyl-CoA. Reaction R03719 (SCP2), as in step 4 of module M00862.
15. Choloyl-CoA <=> Cholic acid. Choloyl-CoA + H2O <=> Cholic acid + CoA (R07296, EC 3.1.2.27). Catalysed by bile acid-CoA:amino acid N-acyltransferase: 107292645, 107292672; acyl-CoA thioesterase 8: ACOT8 (107298443).
16. From the product of step 2: 7alpha-Hydroxycholest-4-en-3-one <=> 7alpha-Hydroxy-5beta-cholestan-3-one. 7alpha-Hydroxy-5beta-cholestan-3-one + NADP+ <=> 7alpha-Hydroxycholest-4-en-3-one + NADPH + H+ (R04817, EC 1.3.1.3). Catalysed by 3-oxo-5-beta-steroid 4-dehydrogenase: AKR1D1.
17. 7alpha-Hydroxy-5beta-cholestan-3-one <=> 3alpha,7alpha-Dihydroxy-5beta-cholestane. Reaction R04818 or R04819. No gene is listed for this step.
18. 3alpha,7alpha-Dihydroxy-5beta-cholestane <=> 3alpha,7alpha,26-Trihydroxy-5beta-cholestane. 3alpha,7alpha-Dihydroxy-5beta-cholestane + Oxygen + 2 H+ + 2 Reduced adrenal ferredoxin <=> 3alpha,7alpha,26-Trihydroxy-5beta-cholestane + H2O + 2 Oxidized adrenal ferredoxin (R04806, EC 1.14.15.15). Catalysed by cholestanetriol 26-monooxygenase: 107292512.
19. 3alpha,7alpha,26-Trihydroxy-5beta-cholestane <=> 3alpha,7alpha-Dihydroxy-5beta-cholestan-26-al (R08758, EC 1.14.15.15). Catalysed by cholestanetriol 26-monooxygenase: 107292512.
20. 3alpha,7alpha-Dihydroxy-5beta-cholestan-26-al <=> 3alpha,7alpha-Dihydroxy-5beta-cholestanate. 3alpha,7alpha-Dihydroxy-5beta-cholestan-26-al + Oxygen + 2 H+ + 2 Reduced adrenal ferredoxin <=> 3alpha,7alpha-Dihydroxy-5beta-cholestanate + H2O + 2 Oxidized adrenal ferredoxin (R08760, EC 1.14.15.15). Catalysed by cholestanetriol 26-monooxygenase: 107292512.
21. 3alpha,7alpha-Dihydroxy-5beta-cholestanate <=> (25R)-3alpha,7alpha-Dihydroxy-5beta-cholestanoyl-CoA. Reaction R08738. No gene is listed for this step.
22. (25R)-3alpha,7alpha-Dihydroxy-5beta-cholestanoyl-CoA <=> (25S)-3alpha,7alpha-Dihydroxy-5beta-cholestanoyl-CoA (R08739, EC 5.1.99.4). Catalysed by alpha-methylacyl-CoA racemase: AMACR.
23. (25S)-3alpha,7alpha-Dihydroxy-5beta-cholestanoyl-CoA <=> (24E)-3alpha,7alpha-Dihydroxy-5beta-cholest-24-enoyl-CoA. Reaction R08740 (ACOX2), as in step 5 of module M00862.
24. (24E)-3alpha,7alpha-Dihydroxy-5beta-cholest-24-enoyl-CoA <=> (24R,25R)-3alpha,7alpha,24-Trihydroxy-5beta-cholestanoyl-CoA. Reaction R04809 (HSD17B4), as in step 6 of module M00862.
25. (24R,25R)-3alpha,7alpha,24-Trihydroxy-5beta-cholestanoyl-CoA <=> 3alpha,7alpha-Dihydroxy-5beta-24-oxocholestanoyl-CoA. Reaction R04810 (HSD17B4), as in step 7 of module M00862.
26. 3alpha,7alpha-Dihydroxy-5beta-24-oxocholestanoyl-CoA <=> Chenodeoxycholoyl-CoA. Reaction R04811 (SCP2), as in step 8 of module M00862.
27. Chenodeoxycholoyl-CoA <=> Chenodeoxycholate. Chenodeoxycholate + CoA <=> Chenodeoxycholoyl-CoA + H2O (R03974, EC 3.1.2.27). Catalysed by bile acid-CoA:amino acid N-acyltransferase: 107292645, 107292672; acyl-CoA thioesterase 8: ACOT8.

[N-glycan precursor biosynthesis (module M00055, partly present)]
1. Dolichyl phosphate <=> N-Acetyl-D-glucosaminyldiphosphodolichol. UDP-N-acetyl-alpha-D-glucosamine + Dolichyl phosphate <=> UMP + N-Acetyl-D-glucosaminyldiphosphodolichol (R05969, EC 2.7.8.15). Catalysed by UDP-N-acetylglucosamine--dolichyl-phosphate N-acetylglucosaminephosphotransferase: DPAGT1 (107284793).
2. N-Acetyl-D-glucosaminyldiphosphodolichol <=> N,N'-Chitobiosyldiphosphodolichol. UDP-N-acetyl-D-glucosamine + N-Acetyl-D-glucosaminyldiphosphodolichol <=> UDP + N,N'-Chitobiosyldiphosphodolichol (R05970, EC 2.4.1.141). Catalysed by beta-1,4-N-acetylglucosaminyltransferase: 107289817, ALG13 (107289818); beta-1,4-N-acetylglucosaminyltransferase: ALG14 (107299996).
3. N,N'-Chitobiosyldiphosphodolichol <=> (GlcNAc)2 (Man)1 (PP-Dol)1. GDP-D-mannose + N,N'-Chitobiosyldiphosphodolichol <=> GDP + G00003 (R05972, EC 2.4.1.142). Catalysed by beta-1,4-mannosyltransferase: ALG1 (107295340), 107299043.
4. (GlcNAc)2 (Man)1 (PP-Dol)1 <=> (GlcNAc)2 (Man)2 (PP-Dol)1. GDP-D-mannose + G00003 <=> GDP + G00004 (R05973, EC 2.4.1.132). Catalysed by alpha-1,3/alpha-1,6-mannosyltransferase: ALG2 (107291673).
5. (GlcNAc)2 (Man)2 (PP-Dol)1 <=> (GlcNAc)2 (Man)3 (PP-Dol)1. GDP-D-mannose + G00004 <=> GDP + G00005 (R06238, EC 2.4.1.257). Catalysed by alpha-1,3/alpha-1,6-mannosyltransferase: ALG2.
6. (GlcNAc)2 (Man)3 (PP-Dol)1 <=> (GlcNAc)2 (Man)4 (PP-Dol)1. G00005 + GDP-D-mannose <=> G10526 + GDP (R06127, EC 2.4.1.131). Catalysed by alpha-1,2-mannosyltransferase: 107297073.
7. (GlcNAc)2 (Man)4 (PP-Dol)1 <=> (GlcNAc)2 (Man)5 (PP-Dol)1. G10526 + GDP-D-mannose <=> G00006 + GDP (R06128, EC 2.4.1.131). Catalysed by alpha-1,2-mannosyltransferase: 107297073.
8. (GlcNAc)2 (Man)5 (PP-Dol)1 <=> (GlcNAc)2 (Man)6 (PP-Dol)1. Dolichyl phosphate D-mannose + G00006 <=> Dolichyl phosphate + G10595 (R06258, EC 2.4.1.258). Catalysed by alpha-1,3-mannosyltransferase: ALG3 (107294401).
9. (GlcNAc)2 (Man)6 (PP-Dol)1 <=> (GlcNAc)2 (Man)7 (PP-Dol)1. Dolichyl phosphate D-mannose + G10595 <=> Dolichyl phosphate + G10596 (R06259, EC 2.4.1.259). Catalysed by alpha-1,2-mannosyltransferase: 107284510.
10. (GlcNAc)2 (Man)7 (PP-Dol)1 <=> (GlcNAc)2 (Man)8 (PP-Dol)1. Dolichyl phosphate D-mannose + G10596 <=> Dolichyl phosphate + G10597 (R06260, EC 2.4.1.260). Catalysed by alpha-1,6-mannosyltransferase: ALG12 (107289329).
11. (GlcNAc)2 (Man)8 (PP-Dol)1 <=> (GlcNAc)2 (Man)9 (PP-Dol)1. Dolichyl phosphate D-mannose + G10597 <=> Dolichyl phosphate + G00007 (R06261, EC 2.4.1.261). Catalysed by alpha-1,2-mannosyltransferase: 107284510.
12. From the substrate of step 1: Dolichyl phosphate <=> Dolichyl beta-D-glucosyl phosphate. UDP-glucose + Dolichyl phosphate <=> UDP + Dolichyl beta-D-glucosyl phosphate (R01005, EC 2.4.1.117). Catalysed by dolichyl-phosphate beta-glucosyltransferase: ALG5 (107298192).
13. Dolichyl beta-D-glucosyl phosphate + (GlcNAc)2 (Man)9 (PP-Dol)1 <=> (Glc)1 (GlcNAc)2 (Man)9 (PP-Dol)1. Dolichyl D-glucosyl phosphate + G00007 <=> Dolichyl phosphate + G10598 (R06262, EC 2.4.1.267). Catalysed by alpha-1,3-glucosyltransferase: ALG6 (107287074).
14. (Glc)1 (GlcNAc)2 (Man)9 (PP-Dol)1 <=> (Glc)2 (GlcNAc)2 (Man)9 (PP-Dol)1. Dolichyl D-glucosyl phosphate + G10598 <=> Dolichyl phosphate + G10599 (R06263, EC 2.4.1.265). Catalysed by alpha-1,3-glucosyltransferase: ALG8 (107297263).
15. (Glc)2 (GlcNAc)2 (Man)9 (PP-Dol)1 <=> (Glc)3 (GlcNAc)2 (Man)9 (PP-Dol)1. Reaction R06264. No gene is listed for this step.

[GPI-anchor biosynthesis, core oligosaccharide (module M00065, partly present)]
1. 1-Phosphatidyl-D-myo-inositol <=> (GlcNAc)1 (Ino-P)1. UDP-N-acetyl-D-glucosamine + 1-Phosphatidyl-D-myo-inositol <=> UDP + G00143 (R05916, EC 2.4.1.198). Catalysed by phosphatidylinositol N-acetylglucosaminyltransferase subunit A: PIGA (107292487); phosphatidylinositol N-acetylglucosaminyltransferase subunit H: PIGH (107285838); phosphatidylinositol N-acetylglucosaminyltransferase subunit C: PIGC (107290565); phosphatidylinositol N-acetylglucosaminyltransferase subunit Q: PIGQ (107290326), 107300487; phosphatidylinositol N-acetylglucosaminyltransferase subunit P: PIGP (107296836); dolichol phosphate-mannose biosynthesis regulatory protein: DPM2 (107298942); phosphatidylinositol N-acetylglucosaminyltransferase subunit Y: PIGY (107290992).
2. (GlcNAc)1 (Ino-P)1 <=> (GlcN)1 (Ino-P)1. G00143 + H2O <=> G00144 + Acetate (R05917, EC 3.5.1.89). Catalysed by N-acetylglucosaminylphosphatidylinositol deacetylase: PIGL (107299333).
3. (GlcN)1 (Ino-P)1 <=> (GlcN)1 (Ino(acyl)-P)1. G00144 + Palmitoyl-CoA <=> G00145 + CoA (R05918, EC 2.3.-.-). Catalysed by glucosaminylphosphatidylinositol acyltransferase: PIGW (107294876).
4. (GlcN)1 (Ino(acyl)-P)1 <=> (GlcN)1 (Ino(acyl)-P)1 (Man)1. Dolichyl phosphate D-mannose + G00145 <=> Dolichyl phosphate + G00146 (R05919, EC 2.4.1.-). Catalysed by GPI mannosyltransferase 1 subunit M: PIGM (107298769); GPI mannosyltransferase 1 subunit X: PIGX (107294967).
5. (GlcN)1 (Ino(acyl)-P)1 (Man)1 <=> (GlcN)1 (Ino(acyl)-P)1 (Man)2. G00146 + Dolichyl phosphate D-mannose <=> G13128 + Dolichyl phosphate (R12350, EC 2.4.1.-). Catalysed by GPI mannosyltransferase 2: PIGV (107289899).
6. (GlcN)1 (Ino(acyl)-P)1 (Man)2 <=> (GlcN)1 (Ino(acyl)-P)1 (Man)2 (EtN)1 (P)1. G13128 + Phosphatidylethanolamine <=> G00148 + 1,2-Diacyl-sn-glycerol (R12351, EC 2.7.-.-). Catalysed by GPI ethanolamine phosphate transferase 1: PIGN (107283577).
7. (GlcN)1 (Ino(acyl)-P)1 (Man)2 (EtN)1 (P)1 <=> (GlcN)1 (Ino(acyl)-P)1 (Man)3 (EtN)1 (P)1. Dolichyl phosphate D-mannose + G00148 <=> Dolichyl phosphate + G00149 (R05922, EC 2.4.1.-). Catalysed by GPI mannosyltransferase 3: PIGB (107283161).
8. (GlcN)1 (Ino(acyl)-P)1 (Man)3 (EtN)1 (P)1 <=> (GlcN)1 (Ino(acyl)-P)1 (Man)3 (EtN)2 (P)2. Phosphatidylethanolamine + G00149 <=> 1,2-Diacyl-sn-glycerol + G13044 (R08107, EC 2.7.-.-). Catalysed by GPI ethanolamine phosphate transferase 2/3 subunit F: PIGF (107287857); GPI ethanolamine phosphate transferase 3 subunit O: 107296799.
9. (GlcN)1 (Ino(acyl)-P)1 (Man)3 (EtN)2 (P)2 <=> (GlcN)1 (Ino(acyl)-P)1 (Man)3 (EtN)3 (P)3. Phosphatidylethanolamine + G13044 <=> 1,2-Diacyl-sn-glycerol + G13152 (R12702, EC 2.7.-.-). Catalysed by GPI ethanolamine phosphate transferase 2/3 subunit F: PIGF.

[Photorespiration (module M00532, partly present)]
1. D-Ribulose 1,5-bisphosphate <=> 2-Phosphoglycolate + 3-Phospho-D-glycerate. Reaction R03140. No gene is listed for this step.
2. 2-Phosphoglycolate <=> Glycolate. 2-Phosphoglycolate + H2O <=> Glycolate + Orthophosphate (R01334, EC 3.1.3.18). Catalysed by phosphoglycolate phosphatase: PGP (107297963), 107301032.
3. Glycolate + Oxygen <=> Glyoxylate + Hydrogen peroxide (R00475, EC 1.1.3.15). Catalysed by (S)-2-hydroxy-acid oxidase: HAO1 (107285361), HAO2 (107285787).
4. Hydrogen peroxide => Oxygen. 2 Hydrogen peroxide <=> Oxygen + 2 H2O (R00009, EC 1.11.1.6). Catalysed by catalase: CAT (107289608), 107289609.
5. From the product of step 3: Glyoxylate + L-Glutamate <=> 2-Oxoglutarate + Glycine. Glycine + 2-Oxoglutarate <=> Glyoxylate + L-Glutamate (R00372, EC 2.6.1.44). Catalysed by alanine-glyoxylate transaminase / (R)-3-amino-2-methylpropionate-pyruvate transaminase: AGXT2 (107296961), 107299675; alanine-glyoxylate transaminase / serine-glyoxylate transaminase / serine-pyruvate transaminase: AGXT (107285526).
  Alternative to step 5: Glyoxylate <=> Glycine. L-Alanine + Glyoxylate <=> Pyruvate + Glycine (R00369, EC 2.6.1.44). Catalysed by alanine-glyoxylate transaminase / (R)-3-amino-2-methylpropionate-pyruvate transaminase: AGXT2, 107299675; alanine-glyoxylate transaminase / serine-glyoxylate transaminase / serine-pyruvate transaminase: AGXT.
6. Glycine <=> L-Serine. Reaction R00945 (107289152, SHMT2), as in step 1 of module M00141.
7. L-Serine + Glyoxylate <=> Hydroxypyruvate + Glycine (R00588, EC 2.6.1.45). Catalysed by alanine-glyoxylate transaminase / serine-glyoxylate transaminase / serine-pyruvate transaminase: AGXT.
8. Hydroxypyruvate <=> D-Glycerate. D-Glycerate + NAD+ <=> Hydroxypyruvate + NADH + H+ (R01388, EC 1.1.1.81). Catalysed by glyoxylate/hydroxypyruvate reductase: GRHPR (107291253). Alternatively: D-Glycerate + NADP+ <=> Hydroxypyruvate + NADPH + H+ (R01392, EC 1.1.1.79, 1.1.1.81). Catalysed by glyoxylate/hydroxypyruvate reductase: GRHPR.
9. D-Glycerate <=> 3-Phospho-D-glycerate. Reaction R01514. No gene is listed for this step.
10. From the product of step 7: Glycine <=> Ammonia. Reaction R01221 (GLDC, DLD, AMT, GCSH), as in step 4 of module M00621.

[Tetrahydrofolate biosynthesis, GTP => THF (module M00126, partly present)]
1. GTP <=> Formamidopyrimidine nucleoside triphosphate. Reaction R00428 (107287865, GCH1), as in step 1 of module M00842.
2. Formamidopyrimidine nucleoside triphosphate <=> 2,5-Diaminopyrimidine nucleoside triphosphate. Reaction R05046 (107287865, GCH1), as in step 2 of module M00842.
3. 2,5-Diaminopyrimidine nucleoside triphosphate <=> 2,5-Diamino-6-(5'-triphosphoryl-3',4'-trihydroxy-2'-oxopentyl)-amino-4-oxopyrimidine. Reaction R05048 (107287865, GCH1), as in step 3 of module M00842.
4. 2,5-Diamino-6-(5'-triphosphoryl-3',4'-trihydroxy-2'-oxopentyl)-amino-4-oxopyrimidine <=> 7,8-Dihydroneopterin 3'-triphosphate. Reaction R04639 (107287865, GCH1), as in step 4 of module M00842.
5. 7,8-Dihydroneopterin 3'-triphosphate <=> Dihydroneopterin phosphate. Reaction R04638. No gene is listed for this step.
6. Dihydroneopterin phosphate <=> 7,8-Dihydroneopterin. Reaction R04621. No gene is listed for this step.
  Alternative to steps 5-6: 7,8-Dihydroneopterin 3'-triphosphate <=> 7,8-Dihydroneopterin. 7,8-Dihydroneopterin 3'-triphosphate + 3 H2O <=> 7,8-Dihydroneopterin + 3 Orthophosphate (R04620, EC 3.1.3.1). Catalysed by alkaline phosphatase: 107290036, ALPL (107298053).
7. 7,8-Dihydroneopterin <=> 6-(Hydroxymethyl)-7,8-dihydropterin. Reaction R03504. No gene is listed for this step.
8. 6-(Hydroxymethyl)-7,8-dihydropterin <=> 6-Hydroxymethyl-7,8-dihydropterin diphosphate. Reaction R03503. No gene is listed for this step.
9. From the product of step 7: 6-(Hydroxymethyl)-7,8-dihydropterin <=> Dihydropteroate. Reaction R03066. No gene is listed for this step.
10. From the product of step 8: 6-Hydroxymethyl-7,8-dihydropterin diphosphate <=> Dihydropteroate. Reaction R03067. No gene is listed for this step.
11. Dihydropteroate <=> Dihydrofolate. ATP + Dihydropteroate + L-Glutamate <=> ADP + Orthophosphate + Dihydrofolate (R02237, EC 6.3.2.17). Catalysed by folylpolyglutamate synthase: FPGS (107300852), 107301661.
12. Dihydrofolate <=> Tetrahydrofolate. Tetrahydrofolate + NAD+ <=> Dihydrofolate + NADH + H+ (R00936, EC 1.5.1.3). Catalysed by dihydrofolate reductase: DHFR (107289758), 107300688. Alternatively: Tetrahydrofolate + NADP+ <=> Dihydrofolate + NADPH + H+ (R00939, EC 1.5.1.3). Catalysed by dihydrofolate reductase: DHFR, 107300688.

[Deoxyribonucleotide biosynthesis, ADP/GDP/CDP/UDP => dATP/dGTP/dCTP/dUTP (module M00053, partly present)]
1. ADP <=> dADP. dADP + Thioredoxin disulfide + H2O <=> Thioredoxin + ADP (R02017, EC 1.17.4.1). Catalysed by ribonucleoside-diphosphate reductase subunit M1: RRM1.
2. dADP <=> dATP. ATP + dADP <=> ADP + dATP (R01137, EC 2.7.4.6). Catalysed by nucleoside-diphosphate kinase: NME7, 107288851, NME4, NME3, NME6; adenylate/nucleoside-diphosphate kinase: AK9.
3. New starting compound: GDP <=> dGDP. dGDP + Thioredoxin disulfide + H2O <=> GDP + Thioredoxin (R02019, EC 1.17.4.1). Catalysed by ribonucleoside-diphosphate reductase subunit M1: RRM1.
4. dGDP <=> dGTP. ATP + dGDP <=> ADP + dGTP (R01857, EC 2.7.4.6). Catalysed by nucleoside-diphosphate kinase: NME7, 107288851, NME4, NME3, NME6; adenylate/nucleoside-diphosphate kinase: AK9.
5. New starting compound: CDP <=> dCDP. dCDP + Thioredoxin disulfide + H2O <=> Thioredoxin + CDP (R02024, EC 1.17.4.1). Catalysed by ribonucleoside-diphosphate reductase subunit M1: RRM1.
6. dCDP <=> dCTP. ATP + dCDP <=> ADP + dCTP (R02326, EC 2.7.4.6). Catalysed by nucleoside-diphosphate kinase: NME7, 107288851, NME4, NME3, NME6; adenylate/nucleoside-diphosphate kinase: AK9.
7. New starting compound: UDP <=> dUDP. Reaction R02018 (RRM1), as in step 1 of module M00938.
8. dUDP <=> dUTP. Reaction R02331 (NME7, 107288851, NME4, NME3, NME6, AK9), as in step 2 of module M00938.

[De novo pyrimidine biosynthesis, glutamine (+ PRPP) => UMP (module M00051, partly present)]
1. L-Glutamine <=> Carbamoyl phosphate. 2 ATP + L-Glutamine + HCO3- + H2O <=> 2 ADP + Orthophosphate + L-Glutamate + Carbamoyl phosphate (R00575, EC 6.3.5.5). Catalysed by carbamoyl-phosphate synthase / aspartate carbamoyltransferase / dihydroorotase: CAD (107286448).
2. Carbamoyl phosphate <=> N-Carbamoyl-L-aspartate. Carbamoyl phosphate + L-Aspartate <=> Orthophosphate + N-Carbamoyl-L-aspartate (R01397, EC 2.1.3.2). Catalysed by carbamoyl-phosphate synthase / aspartate carbamoyltransferase / dihydroorotase: CAD.
3. N-Carbamoyl-L-aspartate <=> (S)-Dihydroorotate. (S)-Dihydroorotate + H2O <=> N-Carbamoyl-L-aspartate (R01993, EC 3.5.2.3). Catalysed by carbamoyl-phosphate synthase / aspartate carbamoyltransferase / dihydroorotase: CAD.
4. (S)-Dihydroorotate <=> Orotate. (S)-Dihydroorotate + Quinone <=> Orotate + Hydroquinone (R01868, EC 1.3.5.2). Catalysed by dihydroorotate dehydrogenase: DHODH (107283498).
5. Orotate + 5-Phospho-alpha-D-ribose 1-diphosphate <=> Orotidine 5'-phosphate. Orotidine 5'-phosphate + Diphosphate <=> Orotate + 5-Phospho-alpha-D-ribose 1-diphosphate (R01870, EC 2.4.2.10). Catalysed by uridine monophosphate synthetase: UMPS (107288924).
6. Orotidine 5'-phosphate <=> UMP. Orotidine 5'-phosphate <=> UMP + CO2 (R00965, EC 4.1.1.23). Catalysed by uridine monophosphate synthetase: UMPS.

[Malonate semialdehyde pathway, propanoyl-CoA => acetyl-CoA (module M00013, partly present)]
1. Propanoyl-CoA <=> Propenoyl-CoA. Electron-transferring flavoprotein + Propanoyl-CoA <=> Reduced electron-transferring flavoprotein + Propenoyl-CoA (R04432, EC 1.3.8.1). Catalysed by butyryl-CoA dehydrogenase: ACADS. Alternatively: Propanoyl-CoA + Oxygen <=> Propenoyl-CoA + Hydrogen peroxide (R12356, EC 1.3.3.6). Catalysed by acyl-CoA oxidase: ACOX1, ACOX3.
2. Propenoyl-CoA <=> 3-Hydroxypropionyl-CoA. 3-Hydroxypropionyl-CoA <=> Propenoyl-CoA + H2O (R03045, EC 4.2.1.17). Catalysed by enoyl-CoA hydratase: ECHS1; enoyl-CoA hydratase / 3-hydroxyacyl-CoA dehydrogenase / 3,2-trans-enoyl-CoA isomerase: EHHADH; enoyl-CoA hydratase / long-chain 3-hydroxyacyl-CoA dehydrogenase: HADHA, 107300505.
3. 3-Hydroxypropionyl-CoA <=> 3-Hydroxypropanoate. 3-Hydroxypropanoate + CoA <=> 3-Hydroxypropionyl-CoA + H2O (R03158, EC 3.1.2.4). Catalysed by 3-hydroxyisobutyryl-CoA hydrolase: 107292128.
4. 3-Hydroxypropanoate <=> 3-Oxopropanoate. Reaction R01608. No gene is listed for this step.
5. 3-Oxopropanoate <=> Acetyl-CoA. 3-Oxopropanoate + CoA + NAD+ <=> Acetyl-CoA + CO2 + NADH + H+ (R00705, EC 1.2.1.18, 1.2.1.27). Catalysed by malonate-semialdehyde dehydrogenase (acetylating) / methylmalonate-semialdehyde dehydrogenase: ALDH6A1 (107290492). Alternatively: 3-Oxopropanoate + CoA + NADP+ <=> Acetyl-CoA + CO2 + NADPH + H+ (R00706, EC 1.2.1.18). Catalysed by malonate-semialdehyde dehydrogenase (acetylating) / methylmalonate-semialdehyde dehydrogenase: ALDH6A1.

[Heme biosynthesis, bacteria, glutamyl-tRNA => coproporphyrin III => heme (module M00926, partly present)]
1. L-Glutamyl-tRNA(Glu) <=> (S)-4-Amino-5-oxopentanoate. Reaction R04109. No gene is listed for this step.
2. (S)-4-Amino-5-oxopentanoate <=> 5-Aminolevulinate. Reaction R02272. No gene is listed for this step.
3. 5-Aminolevulinate <=> Porphobilinogen. Reaction R00036 (ALAD), as in step 2 of module M00868.
4. Porphobilinogen <=> Hydroxymethylbilane. Reaction R00084 (HMBS), as in step 3 of module M00868.
5. Hydroxymethylbilane <=> Uroporphyrinogen III. Reaction R03165 (UROS), as in step 4 of module M00868.
6. Uroporphyrinogen III <=> Coproporphyrinogen III. Reaction R03197 (UROD), as in step 5 of module M00868.
7. Coproporphyrinogen III <=> Coproporphyrin III. Coproporphyrinogen III + 3 Oxygen <=> Coproporphyrin III + 3 Hydrogen peroxide (R04178, EC 1.3.3.15). Catalysed by protoporphyrinogen/coproporphyrinogen III oxidase: PPOX.
8. Coproporphyrin III <=> Fe-coproporphyrin III. Fe-coproporphyrin III + 2 H+ <=> Coproporphyrin III + Fe2+ (R11329, EC 4.99.1.9). Catalysed by protoporphyrin/coproporphyrin ferrochelatase: FECH.
9. Fe-coproporphyrin III <=> Heme. Reaction R11522. No gene is listed for this step.

[O-glycan biosynthesis, mucin type core (module M00056, partly present)]
1. [Protein]-L-serine + UDP-N-acetyl-D-galactosamine <=> Tn antigen. UDP-N-acetyl-D-galactosamine + [Protein]-L-serine <=> UDP + Tn antigen (R05907, EC 2.4.1.41). Catalysed by polypeptide N-acetylgalactosaminyltransferase: GALNT5 (107289587), GALNT14 (107289722), GALNT10 (107290975), GALNT12 (107291827), GALNT6 (107292104), GALNT3 (107294404), GALNT16 (107294625), GALNT17 (107294708), GALNTL6 (107294996), GALNT7 (107294997), GALNT2 (107295597), GALNT1 (107296265), GALNT9 (107296332), 107296866, GALNT8 (107298758), 107299630, GALNT18 (107303250), GALNT11 (107303330).
2. Tn antigen <=> Thomsen-Friedenreich antigen. UDP-D-galactose + Tn antigen <=> UDP + Thomsen-Friedenreich antigen (R05908, EC 2.4.1.122). Catalysed by glycoprotein-N-acetylgalactosamine 3-beta-galactosyltransferase: C1GALT1 (107283657), 107288525; C1GALT1-specific chaperone 1: C1GALT1C1 (107302753).
3. Thomsen-Friedenreich antigen <=> (Gal)1 (GalNAc)1 (GlcNAc)1 (Ser/Thr)1. UDP-N-acetyl-D-glucosamine + Thomsen-Friedenreich antigen <=> UDP + G00025 (R05912, EC 2.4.1.102). Catalysed by beta-1,3-galactosyl-O-glycosyl-glycoprotein beta-1,6-N-acetylglucosaminyltransferase: GCNT1 (107286167); N-acetylglucosaminyltransferase 3, mucin type: GCNT3 (107283144); beta-1,6-N-acetylglucosaminyltransferase 4: GCNT4 (107291176).
4. From the product of step 1: Tn antigen <=> (GalNAc)1 (GlcNAc)1 (Ser/Thr)1. Reaction R05909. No gene is listed for this step.
5. (GalNAc)1 (GlcNAc)1 (Ser/Thr)1 <=> (GalNAc)1 (GlcNAc)2 (Ser/Thr)1. UDP-N-acetyl-D-glucosamine + G00028 <=> UDP + G00029 (R05915, EC 2.4.1.148). Catalysed by N-acetylglucosaminyltransferase 3, mucin type: GCNT3.
6. From the product of step 1: Tn antigen <=> (GalNAc)1 (GlcNAc)1 (Ser/Thr)1. UDP-N-acetyl-D-glucosamine + Tn antigen <=> UDP + G00031 (R05910, EC 2.4.1.102). Catalysed by beta-1,3-galactosyl-O-glycosyl-glycoprotein beta-1,6-N-acetylglucosaminyltransferase: GCNT1.

[Inositol phosphate metabolism, Ins(1,3,4,5)P4 => Ins(1,3,4)P3 => myo-inositol (module M00131, partly present)]
1. 1D-myo-Inositol 1,3,4,5-tetrakisphosphate <=> 1D-myo-Inositol 1,3,4-trisphosphate. 1D-myo-Inositol 1,3,4,5-tetrakisphosphate + H2O <=> 1D-myo-Inositol 1,3,4-trisphosphate + Orthophosphate (R03430, EC 3.1.3.56). Catalysed by inositol polyphosphate 5-phosphatase INPP5J/K: INPP5J (107285446), INPP5K (107289571).
2. 1D-myo-Inositol 1,3,4-trisphosphate <=> D-myo-Inositol 3,4-bisphosphate. 1D-myo-Inositol 1,3,4-trisphosphate + H2O <=> D-myo-Inositol 3,4-bisphosphate + Orthophosphate (R03427, EC 3.1.3.57). Catalysed by inositol polyphosphate 1-phosphatase: INPP1 (107293737), 107300809.
3. D-myo-Inositol 3,4-bisphosphate <=> 1D-myo-Inositol 3-phosphate. D-myo-Inositol 3,4-bisphosphate + H2O <=> 1D-myo-Inositol 3-phosphate + Orthophosphate (R04372, EC 3.1.3.66). Catalysed by inositol polyphosphate-4-phosphatase: INPP4B (107288553), INPP4A (107301415).
4. 1D-myo-Inositol 3-phosphate <=> myo-Inositol. 1D-myo-Inositol 3-phosphate + H2O <=> myo-Inositol + Orthophosphate (R01187, EC 3.1.3.25). Catalysed by myo-inositol-1(or 4)-monophosphatase: IMPA2 (107294909), 107301493, IMPA1 (107302905).

[NAD biosynthesis, aspartate => quinolinate => NAD (module M00115, partly present)]
1. L-Aspartate <=> Iminoaspartate. L-Aspartate + NAD+ <=> Iminoaspartate + NADH + H+ (R07410, EC 1.4.1.21). Catalysed by aspartate dehydrogenase: ASPDH (107282369). Alternatively: L-Aspartate + NADP+ <=> Iminoaspartate + NADPH + H+ (R07407, EC 1.4.1.21). Catalysed by aspartate dehydrogenase: ASPDH.
2. Iminoaspartate <=> Quinolinate. Reaction R04292. No gene is listed for this step.
3. Quinolinate <=> Nicotinate D-ribonucleotide. Reaction R03348. No gene is listed for this step.
4. Nicotinate D-ribonucleotide <=> Deamino-NAD+. Reaction R03005 (NMNAT2, NMNAT3, NMNAT1, 107301522), as in step 8 of module M00912.
5. Deamino-NAD+ <=> NAD+. Reaction R00257 (NADSYN1, 107301486), as in step 9 of module M00912.

[Fatty acid biosynthesis, initiation (module M00082, partly present)]
1. Acetyl-CoA <=> Malonyl-CoA. ATP + Acetyl-CoA + HCO3- <=> ADP + Orthophosphate + Malonyl-CoA (R00742, EC 6.4.1.2). Catalysed by acetyl-CoA carboxylase / biotin carboxylase 2: ACACB (107287268).
2. Malonyl-CoA <=> Malonyl-[acyl-carrier protein]. Malonyl-CoA + Acyl-carrier protein <=> CoA + Malonyl-[acyl-carrier protein] (R01626, EC 2.3.1.39, 2.3.1.85). Catalysed by [acyl-carrier-protein] S-malonyltransferase: MCAT (107296481); fatty acid synthase, animal type: FASN.
3. From the substrate of step 1: Acetyl-CoA <=> Acetyl-[acyl-carrier protein]. Acetyl-CoA + Acyl-carrier protein <=> CoA + Acetyl-[acyl-carrier protein] (R01624, EC 2.3.1.85). Catalysed by fatty acid synthase, animal type: FASN.
4. Acetyl-[acyl-carrier protein] + Malonyl-[acyl-carrier protein] <=> Acetoacetyl-[acp]. Reaction R04355 (FASN, OXSM), as in step 1 of module M00083.

[Lipoic acid biosynthesis, plants and bacteria, octanoyl-ACP => dihydrolipoyl-E2/H (module M00881, partly present)]
1. Octanoyl-[acp] <=> [Lipoyl-carrier protein E2]-N6-octanoyl-L-lysine. Octanoyl-[acp] + Lipoyl-carrier protein E2 <=> [Lipoyl-carrier protein E2]-N6-octanoyl-L-lysine + Acyl-carrier protein (R12427, EC 2.3.1.181). Catalysed by lipoyltransferase 1: LIPT1.
2. [Lipoyl-carrier protein E2]-N6-octanoyl-L-lysine <=> Enzyme N6-(dihydrolipoyl)lysine. [Lipoyl-carrier protein E2]-N6-octanoyl-L-lysine + [Fe-S] cluster scaffold protein carrying a [4Fe-4S]2+ cluster + 2 S-Adenosyl-L-methionine + 2 Reduced [2Fe-2S] ferredoxin + 8 H+ <=> Enzyme N6-(dihydrolipoyl)lysine + [Fe-S] cluster scaffold protein + 2 Hydrogen sulfide + 4 Fe2+ + 2 L-Methionine + 2 5'-Deoxyadenosine + 2 Oxidized [2Fe-2S] ferredoxin (R12423, EC 2.8.1.8). Catalysed by lipoyl synthase: 107301497, LIAS.
3. From the substrate of step 1: Octanoyl-[acp] <=> [Glycine cleavage system H]-N6-octanoyl-L-lysine. Reaction R12428 (LIPT2), as in step 1 of module M00883.
4. [Glycine cleavage system H]-N6-octanoyl-L-lysine <=> Dihydrolipoylprotein. Reaction R12424 (107301497, LIAS), as in step 2 of module M00883.

[GDP-D-Rha4N biosynthesis, Fru-6P => GDP-D-Rha4N (module M01006, partly present)]
1. D-Fructose 6-phosphate <=> D-Mannose 6-phosphate. D-Mannose 6-phosphate <=> D-Fructose 6-phosphate (R00772, EC 5.3.1.8). Catalysed by mannose-6-phosphate isomerase: MPI (107293394).
2. D-Mannose 6-phosphate <=> D-Mannose 1-phosphate. Reaction R01818 (PMM1, PMM2), as in step 2 of module M01015.
3. D-Mannose 1-phosphate <=> GDP-mannose. Reaction R00885 (GMPPB, GMPPA), as in step 3 of module M01015.
4. GDP-mannose <=> GDP-4-dehydro-6-deoxy-D-mannose. GDP-mannose <=> GDP-4-dehydro-6-deoxy-D-mannose + H2O (R00888, EC 4.2.1.47). Catalysed by GDPmannose 4,6-dehydratase: GMDS (107285532).
